phosphopantothenate biosynthesis I in Flagellimonas algicola
Subsystem of Allomuricauda_algicola (AuReMe/HoloInteract), a genome-scale metabolic model of Flagellimonas algicola. It holds 4 reactions and 4 genes.

1. 3-methyl-2-oxobutanoate hydroxymethyltransferase (3-CH3-2-OXOBUTANOATE-OH-CH3-XFER-RXN)
   a 5,10-methylenetetrahydrofolate + 3-methyl-2-oxobutanoate + H2O <=> 2-dehydropantoate + a tetrahydrofolate  (cytosol)
   Genes: FGG15_RS04245

2. 2-dehydropantoate 2-reductase (2-DEHYDROPANTOATE-REDUCT-RXN)
   2-dehydropantoate + NADPH + H+ => NADP+ + (R)-pantoate  (cytosol)
   Genes: FGG15_RS03125

3. pantoate-beta-alanine ligase (PANTOATE-BETA-ALANINE-LIG-RXN)
   β-alanine + (R)-pantoate + ATP => H+ + (R)-pantothenate + diphosphate + AMP  (cytosol)
   Genes: FGG15_RS14350

4. type III pantothenate kinase (PANTOTHENATE-KIN-RXN)
   (R)-pantothenate + ATP => H+ + (R)-4'-phosphopantothenate + ADP  (cytosol)
   Genes: FGG15_RS15505

Genes: FGG15_RS03125, FGG15_RS04245, FGG15_RS14350, FGG15_RS15505